Path2Models BMID000000140775: Zeatin biosynthesis
Organism: Clostridium difficile (strain CD196)
1 reaction and 1 gene.
The model assigns no subsystems; reactions are grouped by the KEGG pathway of their KEGG reaction, so a group may be only a fragment of its pathway. Arrows are two-way because the pipeline did not curate directions.

1. delta2-isopentenyl-diphosphate:tRNA isopentenyltransferase, EC 2.5.1.75, 2.5.1.8
   Dimethylallyl diphosphate + polynucleotide <-> diphosphate(3-) + tRNA containing 6-isopentenyladenosine  (intracellular)
   Genes: CD196_1855